Exchange and demand reactions in Escherichia coli K-12
Subsystem of Escherichia_coli_K12_SEED_model (ErlonMendes/Engenharia-Quimica-MATLAB), a genome-scale metabolic model of Escherichia coli K-12. It holds 253 reactions.

Boundary reactions, extracellular, both ways: Methyl beta-D-galactoside; L-Gulonolactone; Urea; N-Acetylmethionine; Thiamin; Deoxyinosine; D-Allose; Sorbitol; 2-Deoxy-D-glucose 6-phosphate; HYXN; L-Phenylalanine; Maltose; D-O-Phosphoserine; 2-Oxobutyrate; dTMP; L-Fucose; H2O; alpha-Methyl-D-glucoside; Epsilcapramine; ala-L-glu-L; Deoxyuridine; Gly-Cys; D-glucose-6-phosphate; Myristic acid; GLUM; gly-pro-L; D-Serine; PAN; D-Mannosamine; MOPS; Lipoamide; Ursin; Cytidine; Thyminose; L-Glutamate; Gly-Phe; Lactulose; Lanthionine; Phosphotyrosine; D-Ribose; Uracil; AMP; ethanesulfonate; Sucrose; 3'-AMP; L-Aspartate; Xanthosine; Galactose; Ornithine; Glucose-1-phosphate; Melibiose; Gly-Tyr; Phosphate; Citrulline; Glycerol; Dulcose; 5-Methylthio-D-ribose; D-Methionine; L-Alanine; Fe2+; Aminoethanol; Mn2+; Guanosine; 2-Hydroxybutyrate; PPi; D-Mannose; L-Histidine; L-Serine; Citrate; D-Mannitol; H+; Arsenite; L-Cysteine; GABA; D-Glucarate; GMP; Xylose; L-Proline; Djenkolate; gamma-butyrobetaine; 6-Phospho-D-gluconate; Glycine; Cu2+; Cd2+; methanesulfonate; 3'-CMP; L-Arginine; Triphosphate; Molybdate; Butyrate; Hg2+; Cbl; 3-Phosphoglycerate; D-Malate; Isethionate; L-Asparagine; D-fructose-6-phosphate; Phosphoenolpyruvate; Ala-His; Spermidine; L-Idonate; D-Psicose; GSH; Cyanate; Agmatine; D-Mucic acid; Cl-; Salicin; Adenosine; Fosfonet; 2',3'-Cyclic AMP; gly-glu-L; Maltohexaose; Deoxyguanosine; Formate; Pyruvate; gly-asn-L; fe3; Allantoin; Nitrate; L-Glutamine; N-Acetyl-D-mannosamine; 2-Phosphoglycolate; L-Cysteate; L-Rhamnose; (CH3)3N; L-Methionine S-oxide; Phenylpropanoate; UMP; Uridine; AMP 2'-phosphate; met-L-ala-L; Na+_Na; H2S2O3; Uridine 2'-phosphate; L-Isoleucine; D-Mannose1-phosphate; L-Tyrosine; Thymidine; Dextrin; Ciliatine; Carnitine; Choline; Deoxycytidine; Vitamin B12r; Ca2+; CMP; 2',3'-Cyclic UMP; D-Glucose; D-mannose-6-phosphate.

Boundary reactions, extracellular, both ways: 3-Oxalomalate; gly-asp-L; (CH3)3NO; Glucuronate; L-Fucose 1-phosphate; Fumarate; L-Lactate; L-Methionine; Sulfate; Succinate; D-Alanine; 2',3'-Cyclic GMP; Thiourea; D-Fructose; Amylotriose; Acetoacetate; Glycerol 2-phosphate; Trimetaphosphate; Ferrichrome; Taurocholate; Vitamin B12; Pectin; Acetate; L-Valine; Glyoxalate; 2-keto-3-deoxygluconate; D-Cysteine; L-Threonine; Nitrite; 4-Hydroxy-benzylalcohol; NH3; L-Tryptophan; 2-Oxoglutarate; Neu5Ac; XAN; L-Lysine; Cytosine; 2-Oxovalerate; Phosphoethanolamine; Gly-Met; Mg_Mg; ala-L-Thr-L; Adenine; Phosphocholine; ocdca; Taurine; phosphoserine; Zn2+; D-Glucosamine phosphate; Gly-Leu; Co2+; Gly-Gln; Deoxyadenosine; L-Leucine; Ala-Leu; 2'-Cytidylic acid; butanesulfonate; Phosphocreatine; Nicotinamide ribonucleotide; D-Galactonate; O2; Cysteamine; Palmitate; Hypotaurine; Cadaverine; 3'-UMP; CO2; 2',3'-Cyclic CMP; Sulfoacetate; L-alanylglycine; Arsenate; K+; L-methionine R-oxide; D-Galacturonate; LACT; Glycerol-3-phosphate; 2-Phospho-D-glycerate; L-Lyxose; BET; L-Threonine phosphate; Fe(III)dicitrate; Glycolate; Glycogen; ala-L-asp-L; GLCN; TRHL; Tetrathionate; L-Malate; N-Acetyl-D-glucosamine; L-Arabinose; 5-Aminopentanoate; Phosphoarginine; Gp; Putrescine; Inosine; Pb; Cys-Gly; Ala-Gln; 3-Sulfinoalanine; beta-Methylglucoside; D-Asparagine; hexanesulfonate.

Boundary reactions, cytosol, both ways: Biomass.